One subsystem of SRR9205777.asm1 (Gibbons-Lab/2021_microbiome_course_data), a genome-scale metabolic model of an organism or community that the file does not name: 5 reactions and 5 genes.
The model file names no subsystems; reactions are grouped by the subsystem or pathway that their identifiers have in BiGG, VMH, KEGG or MetaCyc, so a group may be only a fragment of its pathway.

reaction | equation | compartment | EC | gene rule | PMID
Malic enzyme (NAD) | L-Malate + NAD+ → CO2 + NADH + Pyruvate | cytosol | 1.1.1.38, 1.1.1.39 | k141_35_159 | -
Malic enzyme (NADP) | L-Malate + NADP+ → CO2 + NADPH + Pyruvate | cytosol | 1.1.1.40 | k141_35_159 | -
Inorganic diphosphatase | H2O + Diphosphate → H+ + 2 Phosphate | cytosol | 3.6.1.1 | k141_38_51 or k141_57_3 or k141_86_123 | -
Inorganic triphosphatase | H2O + Inorganic triphosphate → H+ + Phosphate + Diphosphate | cytosol | 3.6.1.25 | k141_86_123 | -
Phosphoenolpyruvate carboxykinase | ATP + Oxaloacetate → ADP + CO2 + Phosphoenolpyruvate | cytosol | 4.1.1.49 | k141_81_92 | -

Genes: k141_35_159, k141_38_51, k141_57_3, k141_86_123, k141_81_92

Subsystem: Anaplerotic Reactions